# Cysteine and methionine metabolism - Aquiluna sp. Uisw_065
KEGG pathway aqw00270
Organism: Aquiluna sp. Uisw_065 (Prokaryotes > Bacteria > Actinomycetota > Aquiluna)
Projected from a reference pathway through KEGG orthologs, so not all of it need apply to this organism.
Only part of this genome's gene assignments is listed here.
Class: Metabolism > Amino acid metabolism

[Reactions]
- L-Methionine => S-Adenosyl-L-methionine. Orthophosphate + Diphosphate + S-Adenosyl-L-methionine <=> ATP + L-Methionine + H2O (R00177, EC 2.5.1.6). Catalysed by S-adenosylmethionine synthetase: metK (ABXT50_03205).
